iJO1366_Atsumi2008 (zakandrewking/hindsight): Unassigned
Organism: Escherichia coli str. K-12 substr. MG1655
26 reactions and 34 genes.

1. Aconitate isomerase (spontaneous) (ACONIs), EC 5.3.3.7
   Trans-Aconitate <-> Cis-Aconitate  (cytosol)
   Genes: none (spontaneous)

2. Trans-aconitate methyltransferase (ACONMT), EC 2.1.1.144
   S-Adenosyl-L-methionine + Trans-Aconitate -> S-Adenosyl-L-homocysteine + E-3-carboxy-2-pentenedioate 6-methyl ester  (cytosol)
   Genes: tam [b1519]

3. Apolipoprotein N-acyltransferase (phosphatidylethanolamine, periplasm) (ALPATE160pp)
   Applipoprotein + Phosphatidylethanolamine (dihexadecanoyl, n-C16:0) -> Lipoprotein + 2-Acyl-sn-glycero-3-phosphoethanolamine (n-C16:0)  (periplasm)
   Genes: lnt [b0657] and lpp [b1677]

4. Apolipoprotein N-acyltransferase (phosphatidylglycerol, periplasm) (ALPATG160pp)
   Applipoprotein + Phosphatidylglycerol (dihexadecanoyl, n-C16:0) -> 2-Acyl-sn-glycero-3-phosphoglycerol (n-C16:0) + Lipoprotein  (periplasm)
   Genes: lnt [b0657] and lpp [b1677]

5. Catalase (CAT), EC 1.11.1.21, 1.11.1.6
   2 Hydrogen peroxide -> O2 + 2 H2O  (cytosol)
   Genes: katE [b1732] or katG [b3942] Closed in the default model.

6. Carbamate kinase (CBMKr), EC 2.7.2.2
   ATP + CO2 + Ammonium <-> Carbamoyl phosphate + 2 H+ + ADP  (cytosol)
   Genes: ybcF [b0521] or yahI [b0323] or yqeA [b2874]

7. Choline dehydrogenase (CHOLD), EC 1.1.1, 1.1.1.1
   Choline + NAD+ -> NADH + Betaine aldehyde + H+  (cytosol)
   Genes: betA [b0311]

8. Betaine-aldehyde dehydrogenase (BETALDHx), EC 1.2.1.8
   H2O + Betaine aldehyde + NAD+ -> Glycine betaine + 2 H+ + NADH  (cytosol)
   Genes: betB [b0312]

9. Betaine-aldehyde dehydrogenase (BETALDHy), EC 1.2.1.8
   H2O + NADP+ + Betaine aldehyde -> NADPH + Glycine betaine + 2 H+  (cytosol)
   Genes: betB [b0312]

10. Cyanide sulfurtransferase (CYANST), EC 2.8.1.1
   Thiosulfate + Hydrogen cyanide -> H+ + Sulfite + Thiocyanate  (cytosol)
   Genes: glpE [b3425]

11. DsbA protein reoxidation reaction (aerobic) (DSBAO1)
   Ubiquinone-8 [cytosol] + Periplasmic protein disulfide isomerase I (reduced) [periplasm] -> Ubiquinol-8 [cytosol] + Periplasmic protein disulfide isomerase I (oxidized) [periplasm]
   Genes: dsbA [b3860] and dsbB [b1185]

12. DsbA protein reoxidation reaction (anaerobic) (DSBAO2)
   Menaquinone 8 [cytosol] + Periplasmic protein disulfide isomerase I (reduced) [periplasm] -> Periplasmic protein disulfide isomerase I (oxidized) [periplasm] + Menaquinol 8 [cytosol]
   Genes: dsbA [b3860] and dsbB [b1185]

13. DsbC:glutathione thiotransferase (DSBCGT)
   Protein disulfide isomerase II (oxidized) + 2 Reduced glutathione -> Protein disulfide isomerase II (reduced) + Oxidized glutathione  (periplasm)
   Genes: dsbC [b2893]

14. DsbD reductase (DSBDR)
   Fused thiol:disulfide interchange protein (oxidized) + Reduced thioredoxin -> Oxidized thioredoxin + Fused thiol:disulfide interchange protein (reduced)  (cytosol)
   Genes: (dsbD [b4136] and trxC [b2582]) or (dsbD [b4136] and trxA [b3781])

15. DsbG:glutathione thiotransferase (DSBGGT)
   Periplasmic disulfide isomerase/thiol-disulphide oxidase (oxidized) + 2 Reduced glutathione -> Oxidized glutathione + Periplasmic disulfide isomerase/thiol-disulphide oxidase (reduced)  (periplasm)
   Genes: dsbG [b0604]

16. Flavodoxin reductase (NADPH) (FLDR2)
   NADPH + 2 Flavodoxin semi oxidized -> NADP+ + 2 Flavodoxin reduced + H+  (cytosol)
   Genes: (fldA [b0684] and fpr [b3924]) or (fldB [b2895] and fpr [b3924])

17. Glutaredoxin reductase (GRXR), EC 1.8.4.2
   Glutaredoxin (oxidized) + 2 Reduced glutathione -> Glutaredoxin (reduced) + Oxidized glutathione  (cytosol)
   Genes: grxB [b1064] or grxC [b3610] or grxD [b1654] or grxA [b0849]

18. Glutathione peridoxase (GTHPi), EC 1.11.1.9
   Hydrogen peroxide + 2 Reduced glutathione -> 2 H2O + Oxidized glutathione  (cytosol)
   Genes: btuE [b1710]

19. HCO3 equilibration reaction (HCO3E), EC 4.2.1.1
   H2O + CO2 <-> Bicarbonate + H+  (cytosol)
   Genes: can [b0126] or cynT [b0339]

20. Oxamate transcarbamoylase (OXAMTC), EC 2.1.3.5
   Oxalureate + Phosphate -> Carbamoyl phosphate + Oxamate  (cytosol)

21. Phosphonate hydrogenase (periplasm) (PPTHpp)
   H2O + Phosphonate -> Phosphate + Hydrogen  (periplasm)
   Genes: phoA [b0383]

22. Selenophosphate synthase (SELNPS), EC 2.7.9.3
   Selenide + ATP + H2O -> Selenophosphate + AMP + Phosphate  (cytosol)
   Genes: selD [b1764]

23. Superoxide dismutase (SPODM), EC 1.15.1.1
   2 H+ + 2 Superoxide anion -> Hydrogen peroxide + O2  (cytosol)
   Genes: sodA [b3908] or sodB [b1656] Closed in the default model.

24. Superoxide dismutase (SPODMpp), EC 1.15.1.1
   2 Superoxide anion + 2 H+ -> O2 + Hydrogen peroxide  (periplasm)
   Genes: sodC [b1646] Closed in the default model.

25. Hydrogen peroxide reductase (thioredoxin) (THIORDXi), EC 1.11.1.15, 1.11.1.16
   Hydrogen peroxide + Reduced thioredoxin -> Oxidized thioredoxin + 2 H2O  (cytosol)
   Genes: (bcp [b2480] and trxA [b3781]) or (bcp [b2480] and trxC [b2582]) or btuE [b1710]

26. Uricase (URIC), EC 1.7.3.3
   O2 + 2 H2O + Urate -> Hydrogen peroxide + CO2 + Allantoin  (cytosol)

Genes: tam, lnt, lpp, betB, katE, katG, ybcF, yahI, yqeA, betA, glpE, dsbA, dsbB, dsbC, dsbD, trxC, trxA, dsbG, fldA, fpr, fldB, grxB, grxC, grxD, grxA, btuE, can, cynT, phoA, selD, sodA, sodB, sodC, bcp